SRR9206167.asm1 (Gibbons-Lab/2021_microbiome_course_data): Nucleotides and nucleic acids
Organism: an organism or community that the file does not name
10 reactions and 6 genes.
The model file names no subsystems; reactions are grouped by the subsystem or pathway that their identifiers have in BiGG, VMH, KEGG or MetaCyc, so a group may be only a fragment of its pathway.

reaction | equation | compartment | EC | gene rule | PMID
3  nucleotidase  guanosine 3  phosphate | Guanosine 3 phosphate + H2O ⇌ Guanosine + Phosphate | cytosol | 3.1.3.6 | k141_28_17 | -
Deoxycytidine kinase | ATP + Deoxycytidine → ADP + DCMP + H+ | cytosol | 2.7.1.145, 2.7.1.213, 2.7.1.74 | k141_36_32 | -
Deoxyinosine kinase | ATP + Deoxyinosine → ADP + DIMP C10H12N4O7P + H+ | cytosol | - | k141_7_38 | -
NAD kinase  GTP | GTP + NAD+ → GDP + H+ + NADP+ | cytosol | 2.7.1.23 | k141_40_15 | -
NAD kinase  dATP | DATP + NAD+ → DADP + H+ + NADP+ | cytosol | 2.7.1.23 | k141_40_15 | -
NAD kinase  dGTP | DGTP + NAD+ → DGDP + H+ + NADP+ | cytosol | 2.7.1.23 | k141_40_15 | -
NAD kinase  dCTP | DCTP + NAD+ → DCDP + H+ + NADP+ | cytosol | 2.7.1.23 | k141_40_15 | -
NAD kinase  dTTP | DTTP + NAD+ → DTDP + H+ + NADP+ | cytosol | 2.7.1.23 | k141_40_15 | -
Phosphoribosylformylglycinamidine synthase | ATP + N2-Formyl-N1-(5-phospho-D-ribosyl)glycinamide + L-Glutamine + H2O → ADP + 2-(Formamido)-N1-(5-phospho-D-ribosyl)acetamidine + L-Glutamate + 2 H+ + Phosphate | cytosol | 6.3.5.3 | k141_14_20 | -
Phosphoribosylaminoimidazole synthetase | ATP + 2-(Formamido)-N1-(5-phospho-D-ribosyl)acetamidine → ADP + 5-amino-1-(5-phospho-D-ribosyl)imidazole + H+ + Phosphate | cytosol | 6.3.3.1 | k141_14_17 | -

Genes: k141_28_17, k141_36_32, k141_7_38, k141_40_15, k141_14_17, k141_14_20